A KEGG organism pathway
Organism: Burkholderia pseudomallei 1106a (Prokaryotes > Bacteria > Betaproteobacteria > Burkholderia)
Derived from the reference map by orthology, which does not show that the pathway is active here.
Only part of this genome's gene assignments is listed here.

Genes:
* secA (BURPS1106A_3540): preprotein translocase, SecA subunit [K03070; EC 7.4.2.8]
* secB (BURPS1106A_0500): protein-export chaperone SecB [K03071]
* secD (BURPS1106A_3364): preprotein translocase subunit SecD [K03072]
* secE (BURPS1106A_3822): preprotein translocase, SecE subunit [K03073]
* secF (BURPS1106A_3365): preprotein translocase subunit SecF [K03074]
* secG (BURPS1106A_1297): preprotein translocase, SecG subunit [K03075]
* secY (BURPS1106A_3784): preprotein translocase, SecY subunit [K03076]
* lspA (BURPS1106A_0970): signal peptidase II [K03101; EC 3.4.23.36]
* ffh (BURPS1106A_3517): signal recognition particle protein [K03106; EC 3.6.5.4]
* ftsY (BURPS1106A_0576): signal recognition particle-docking protein FtsY [K03110]
* tatB (BURPS1106A_3712): sec-independent protein translocase protein TatB [K03117]
* tatC (BURPS1106A_3711): sec-independent protein translocase protein TatC [K03118]
* yajC (BURPS1106A_3363): preprotein translocase, YajC subunit [K03210]
* oxaA (BURPS1106A_0107): membrane protein insertase, YidC/Oxa1 family [K03217]

This pathway is Protein export - Burkholderia pseudomallei 1106a.
KEGG pathway bpl03060
Class: Genetic Information Processing > Folding, sorting and degradation
